One subsystem of AGORA 1.03 Acinetobacter haemolyticus NIPH 261, a genome-scale metabolic model of Acinetobacter haemolyticus NIPH 261: 10 reactions and 12 genes.

1. glutamate racemase, EC 5.1.1.3
   D-Glutamate <=> L-glutamate(1-)  (cytosol)
   Genes: 1217986.3.peg.184

2. 4-aminobutyrate transaminase
   4-Aminobutanoate + 2-Oxoglutarate <=> L-glutamate(1-) + Succinic semialdehyde  (cytosol)
   Genes: g.31235.CDS.929

3. Glutamine Synthetase, EC 6.3.1.2
   ATP + L-glutamate(1-) + Ammonium => ADP + L-glutamine + H+ + phosphate  (cytosol)
   Genes: 1217986.3.peg.2487

4. glutaminase, EC 1.4.1.13, 1.4.7.1, 3.5.1.2
   L-glutamine + H2O => L-glutamate(1-) + Ammonium  (cytosol)
   Genes: g.31235.CDS.2934

5. glutamate dehydrogenase (NAD), EC 1.4.1.2, 1.4.1.3, 1.4.1.4
   L-glutamate(1-) + H2O + NAD+ => 2-Oxoglutarate + H+ + NADH + Ammonium  (cytosol)
   Genes: 1217986.3.peg.1538 or 1217986.3.peg.2681

6. glutamate dehydrogenase (NADP), EC 1.4.1.13, 1.4.1.3, 1.4.1.4
   L-glutamate(1-) + H2O + NADP+ <=> 2-Oxoglutarate + H+ + NADPH + Ammonium  (cytosol)
   Genes: 1217986.3.peg.1538 or 1217986.3.peg.2538 or 1217986.3.peg.2681

7. L-Glutamate:NADP+ oxidoreductase (transaminating)
   2 L-glutamate(1-) + NADP+ <=> 2-Oxoglutarate + L-glutamine + H+ + NADPH  (cytosol)
   Genes: g.31235.CDS.530 and g.31235.CDS.627

8. glutamate synthase (NADPH), EC 1.4.1.13
   2-Oxoglutarate + L-glutamine + H+ + NADPH => 2 L-glutamate(1-) + NADP+  (cytosol)
   Genes: 1217986.3.peg.505 or 1217986.3.peg.506

9. 1-pyrroline-5-carboxylate dehydrogenase, EC 1.2.1.88, 1.5.1.12
   1-Pyrroline-5-carboxylate + 2 H2O + NAD+ => L-glutamate(1-) + H+ + NADH  (cytosol)
   Genes: g.31235.CDS.2943

10. 1-pyrroline-5-carboxylate dehydrogenase, EC 1.2.1.88, 1.5.1.12
   L-Glutamate 5-semialdehyde + H2O + NAD+ => L-glutamate(1-) + 2 H+ + NADH  (cytosol)
   Genes: g.31235.CDS.2943

Subsystem: Glutamate metabolism